One subsystem of PlantCoreMetabolism v2.0.0 (cropsinsilico/tissue-specific-FBA-models), a genome-scale metabolic model of an organism or community that the file does not name: 4 reactions.

1. RXN-7978:NIL, EC 1.14.13.90
   CPD1F-130 + 2 Reduced_ferredoxins + OXYGEN-MOLECULE + 2 H+ -> H2O + 2 Oxidized_ferredoxins + CPD1F-131  (plastid)

2. RXN-7979:NIL, EC 1.14.13.90
   CPD1F-131 + 2 Reduced_ferredoxins + OXYGEN-MOLECULE + 2 H+ -> CPD1F-133 + H2O + 2 Oxidized_ferredoxins  (plastid)

3. RXN-7984:NIL, EC 1.10.99.3
   CPD1F-133 + L-Ascorbate -> CPD1F-131 + H2O + L-DEHYDRO-ASCORBATE  (plastid)

4. RXN-7985:NIL, EC 1.10.99.3
   CPD1F-131 + L-Ascorbate -> CPD1F-130 + H2O + L-DEHYDRO-ASCORBATE  (plastid)

Subsystem: antheraxanthinandviolaxanthinbiosynthesis